824.5 (emmamglass/PATHGENN), a genome-scale metabolic model of Campylobacter gracilis: subsystems with one or two reactions
The model file names no subsystems; reactions are grouped by the subsystem or pathway that their identifiers have in BiGG, VMH, KEGG or MetaCyc, so a group may be only a fragment of its pathway.
Gene identifiers with a prefix, such as miq:B5D77_01585, appear to be sequence matches in KEGG and can belong to other species.

4-hydroxyphenylacetate degradation
1. 4-Hydroxy-2-Oxo-Heptandioate Succinate Semialdehyde-Lyase (Pyruvate-Forming) (rxn01202_c), EC 4.1.2.-, 4.1.2.52
   4-Hydroxy-2-ketopimelate <-> Pyruvate + 4-Oxobutanoate  (cytosol)
   Genes: miq:B5D77_01585

Caprolactam degradation
1. N-cyclohexylformamide hydro-lyase (rxn04023_c), EC 4.2.1.103
   N-Cyclohexylformamide + H+ <-> Cyclohexyl isocyanide + H2O  (cytosol)
   Genes: cgra:CGRAC_1525
2. epsilon-Caprolactone lactonohydrolase (rxn02663_c), EC 3.1.1.-, 3.1.1.17
   2-Oxepanone + H2O -> 6-Hydroxyhexanoate + H+  (cytosol)
   Genes: lmoi:VV02_08280

Limonene and pinene degradation
1. 4-isopropenyl-7-methyloxepan-2-one lactonohydrolase (rxn14136_c), EC 3.1.1.83
   (4S,7R)-4-Isopropenyl-7-methyl-2-oxo-oxepanone + H2O -> (3S)-6-Hydroxy-3-isopropenyl-heptanoate + H+  (cytosol)
   Genes: lmoi:VV02_08280
2. Aldehyde:NAD+ oxidoreductase (rxn04234_c), EC 1.2.1.3
   Perillaldehyde + H2O + NAD <-> Perillic acid + NADH + 2 H+  (cytosol)
   Genes: cgra:CGRAC_0397

N-Glycan biosynthesis
1. GDPmannose:dolichyl-phosphate O-beta-D-mannosyltransferase (rxn05918_c), EC 2.4.1.83
   GDP-mannose + Dolichyl phosphate + H+ <-> Dolichyl phosphate D-mannose + GDP  (cytosol)
   Genes: rpa:RPA4057 or bra:BRADO5196
2. Dolichyl-phosphate beta-glucosyltransferase (rxn31867_c), EC 2.4.1.117
   UDP-glucose + H+ + Dolichyl phosphate <-> Dolichyl beta-D-glucosyl phosphate + UDP  (cytosol)
   Genes: pbp:STSP1_00265

Ether lipid metabolism
1. Plasmanylcholine 2-acylhydrolase (rxn07264_c), EC 3.1.1.4
   1-Radyl-2-acyl-sn-glycero-3-phosphocholine + H2O <-> Carboxylic acid + 1-Alkyl-sn-glycero-3-phosphocholine + H+  (cytosol)
   Genes: cgra:CGRAC_0145
2. Plasmenylethanolamine 2-acylhydrolase (rxn07256_c), EC 3.1.1.4
   Plasmenylethanolamine + H2O <-> 1-Alkenylglycerophosphoethanolamine + Carboxylic acid + H+  (cytosol)
   Genes: cgra:CGRAC_0145

Taurine and hypotaurine metabolism
1. Acetyl-Coa:Phosphate Acetyltransferase (rxn34298_c), EC 2.3.1.8
   Phosphate + Acetyl-CoA <-> Acetylphosphate + CoA  (cytosol)
   Genes: cgra:CGRAC_1074
2. Acetate Kinase (Ec:2.7.2.1) (rxn34299_c), EC 2.7.2.15
   Acetate + ATP <-> ADP + Acetylphosphate  (cytosol)
   Genes: cgra:CGRAC_1073

Sphingolipid metabolism
1. Sulfatide sulfohydrolase (rxn06798_c), EC 3.1.6.1, 3.1.6.8
   Sulfatide + H2O <-> Cerebroside + Sulfate + H+  (cytosol)
   Genes: pcay:FRD00_07775

D-Arginine and D-ornithine metabolism
1. D-Arginine:2-oxoglutarate aminotransferase (rxn06281_c), EC 2.6.1.21
   D-Arginine + 2-Oxo acid <-> 2-Oxo-5-guanidinopentanoate + D-Amino acid  (cytosol)
   Genes: cgra:CGRAC_1036
2. D-Ornithine:2-oxoglutarate aminotransferase (rxn06168_c), EC 2.6.1.21
   D-Ornithine + 2-Oxo acid <-> 2-Oxo-5-aminovalerate + D-Amino acid  (cytosol)
   Genes: cgra:CGRAC_1036

Lysine degradation
1. D-Lysine:2-oxocarboxylate aminotransferase (rxn11968_c), EC 2.6.1.21
   D-Lysine + 2-Oxo acid <-> 2-Oxo-6-aminocaproate + D-Amino acid  (cytosol)
   Genes: cgra:CGRAC_1036

Fatty Acid Degradation
1. Aldehyde:NAD+ oxidoreductase (rxn15053_c), EC 1.2.1.3, 1.2.1.5
   RCHO + H2O + NAD <-> Fatty acid + NADH + 2 H+  (cytosol)
   Genes: cgra:CGRAC_0397

Ascorbate and aldarate metabolism
1. D-Glucuronolactone:NAD+ oxidoreductase (rxn02122_c), EC 1.2.1.3
   Glucurone + 2 H2O + NAD <-> D-Glucarate + NADH + 3 H+  (cytosol)
   Genes: cgra:CGRAC_0397

citrate lyase activation
1. Atp:3'-Dephospho-Coa 5-Triphosphoribosyltransferase (rxn09320_c), EC 2.4.2.52, 2.7.8.25
   Dephospho-CoA + ATP <-> 2'-(5''-triphosphoribosyl)-3'-dephospho-CoA + Adenine  (cytosol)
   Genes: auh:AWM75_07060

superpathway of (Kdo)2-lipid A biosynthesis
1. D-Arabinose-5-Phosphate Aldose-Ketose-Isomerase (rxn32044_c), EC 5.3.1.13
   D-Ribulose5-phosphate <-> D-Arabinose5-phosphate  (cytosol)
   Genes: cgra:CGRAC_0058

Butirosin and neomycin biosynthesis
1. FMN reductase (rxn13939_c), EC 1.5.1.-, 1.5.1.29, 1.5.1.38
   FMN + NADPH + H+ <-> FMNH2 + NADP  (cytosol)
   Genes: ttj:TTHA0267 or mpi:Mpet_2012
2. FMNH2:NAD+ oxidoreductase (rxn03974_c), EC 1.5.1.-, 1.5.1.29, 1.5.1.39
   NAD + FMNH2 <-> NADH + FMN + H+  (cytosol)
   Genes: mpi:Mpet_2012

Kdo transfer to lipid IVA III (Chlamydia)
1. Cmp-3-Deoxy-D-Manno-Oct-2-Ulosonate:(Kdo)2-Lipid Iva 3-Deoxy-D-Manno-Oct-2-Ulosonate Transferase [(2->8) Glycosidic Bond-Forming] (rxn16607_c), EC 2.4.99.14
   CMP-KDO + kdo2-lipid iva <-> Kdo3-lipid IVA + CMP + H+  (cytosol)
   Genes: cgra:CGRAC_1719 or gal:A0U94_04035

S-methyl-5'-thioadenosine degradation III
1. S-Methyl-5'-Thioadenosine Amidohydrolase (rxn16503_c), EC 3.5.4.31
   H2O + H+ + 5-Methylthioadenosine <-> 5'-Deoxy-5'-methylthioinosine + NH3  (cytosol)
   Genes: gba:J421_2593

Fatty acid elongation
1. Palmitoyl-Coa Deacylase (rxn20503_c), EC 3.1.2.2, 3.1.2.22
   Palmitoyl-CoA + H2O -> Palmitate + CoA + H+  (cytosol)
   Genes: hhy:Halhy_3688

molybdenum cofactor biosynthesis
1. ATP:molybdopterin adenylyltransferase (rxn16574_c), EC 2.7.7.75
   Molybdopterin + ATP <-> 5'-O-{[({[(5aR,8R,9aR)-2-amino-4-oxo-6-sulfanyl-7-sulfido-3,5,5a,8,9a,10-hexahydro-4H-pyrano[3,2-g]pteridin-8-yl]methoxy}phosphinato)oxy]phosphinato}adenosine + PPi  (cytosol)
   Genes: cgra:CGRAC_1009
2. Adenylyl-Molybdopterin:Molybdate Molybdate Transferase (Amp-Forming) (rxn16583_c), EC 2.10.1.1
   Molybdate + 5'-O-{[({[(5aR,8R,9aR)-2-amino-4-oxo-6-sulfanyl-7-sulfido-3,5,5a,8,9a,10-hexahydro-4H-pyrano[3,2-g]pteridin-8-yl]methoxy}phosphinato)oxy]phosphinato}adenosine + H+ <-> Mo-molybdopterin + H2O + AMP  (cytosol)
   Genes: iva:Isova_2221 or pds:CAY62_06185 or cgra:CGRAC_2052 or aai:AARI_04680 or cgra:CGRAC_1118

Butanoate metabolism
1. Butanoyl-Coa:Phosphate Butanoyltransferase (rxn00871_c), EC 2.3.1.19
   Butyryl-CoA + Phosphate <-> Butanoylphosphate + CoA  (cytosol)
   Genes: gbm:Gbem_3151

Aminoacyl-tRNA biosynthesis
1. Glu-Trna(Gln):L-Glutamine Amido-Ligase(Adp-Forming) (rxn10534_c), EC 6.3.5.7
   Glu-tRNA(Gln) + H2O + ATP + L-Glutamine <-> Gln-tRNA(Gln) + ADP + Phosphate + L-Glutamate + H+  (cytosol)
   Genes: cgra:CGRAC_1858 or cgra:CGRAC_0670 or cgra:CGRAC_1346
2. Asp-tRNA(Asn):L-glutamine amido-ligase (ADP-forming) (rxn11595_c), EC 6.3.5.6
   Asn-tRNA(Asn) + ADP + Phosphate + L-Glutamate + 2 H+ <-> Asp-tRNA(Asn) + H2O + ATP + L-Glutamine  (cytosol)
   Genes: cgra:CGRAC_1858 or cgra:CGRAC_0670 or cgra:CGRAC_1346

Biosynthesis of ansamycins
1. 1-deoxy-1-imino-D-erythrose 4-phosphate synthase (rxn38499_c), EC 2.2.1.1
   Aminofructose 6-phosphate + ribose-5-phosphate <-> Iminoerythrose 4-phosphate + Sedoheptulose7-phosphate  (cytosol)
   Genes: cgra:CGRAC_0256
2. rxn04448 (rxn04448_c), EC 4.2.1.144
   AminoDHS -> AHBA + H2O + H+  (cytosol)
   Genes: chk:D4L85_19495

Carbon fixation in photosynthetic organisms
1. Transketolase, Putative (rxn31366_c), EC 2.2.1.1
   D-fructose-6-phosphate + Glyceraldehyde3-phosphate <-> D-Xylulose5-phosphate + D-Erythrose4-phosphate  (cytosol)
   Genes: cgra:CGRAC_0256
2. Sedoheptulose 1,7-Bisphosphate D-Glyceraldehyde-3-Phosphate-Lyase (rxn31868_c), EC 4.1.2.-, 4.1.2.13
   Glycerone-phosphate + D-Erythrose4-phosphate <-> Sedoheptulose 1,7-bisphosphate  (cytosol)
   Genes: cgra:CGRAC_0927

Fluorobenzoate degradation
1. 5-fluoromuconolactone lactonohydrolase (rxn07908_c), EC 3.1.1.45
   5-Fluoromuconolactone + H2O <-> F- + 2 H+ + Maleylacetate  (cytosol)
   Genes: xba:C7S18_18470 or llu:AKJ09_01258
2. 4-fluoromuconolactone lactonohydrolase (rxn07909_c), EC 3.1.1.45
   4-Fluoromuconolactone + H2O <-> 2 H+ + F- + Maleylacetate  (cytosol)
   Genes: xba:C7S18_18470 or llu:AKJ09_01258

Toluene degradation
1. Dienelactone Hydrolase (rxn16084_c), EC 3.1.1.45
   2-Chloro-5-methyl-cis-dienelactone + H2O <-> 2-Chloro-5-methylmaleylacetate + H+  (cytosol)
   Genes: xba:C7S18_18470 or llu:AKJ09_01258
2. Dienelactone Hydrolase (rxn16082_c), EC 3.1.1.45
   3-Chloro-2-methylmaleylacetate + H+ -> 3-Chloro-2-methyldienelactone + H2O  (cytosol)
   Genes: xba:C7S18_18470 or llu:AKJ09_01258

benzoyl-CoA degradation I (aerobic)
1. Benzoyl-Coa,Nadph:Oxygen Oxidoreductase (2,3-Hydroxylating) (rxn16399_c), EC 1.14.12.21, 1.14.13.208
   Benzoyl-CoA + NADPH + O2 + H+ -> 2,3-Dihydro-2,3-dihydroxybenzoyl-CoA + H2O + NADP  (cytosol)
   Genes: sedi:EBB79_19920

Phenylpropanoid biosynthesis
1. phenylacrylic acid decarboxylase (rxn02118_c), EC 4.1.1.-
   4-Coumarate + H+ -> 4-Vinylphenol + CO2  (cytosol)
   Genes: cgra:CGRAC_1116
2. rxn02415 (rxn02415_c), EC 4.1.1.-
   Caffeate + H+ -> 3,4-Dihydroxystyrene + CO2  (cytosol)
   Genes: cgra:CGRAC_1116

Biosynthesis of unsaturated fatty acids
1. rxn07573 (rxn07573_c), EC 1.1.1.-
   3-Oxostearoyl-CoA + NADPH + H+ <-> 3-Hydroxystearoyl-CoA + NADP  (cytosol)
   Genes: cgra:CGRAC_1536 or pmx:PERMA_1399

Phosphonate and phosphinate metabolism
1. acetyl-CoA:demethylphosphinothricin N-acetyltransferase (rxn14043_c), EC 2.3.1.-, 2.3.1.183
   Demethylphosphinothricin + Acetyl-CoA <-> N-Adpt + CoA + H+  (cytosol)
   Genes: sast:CD934_19325

Inositol phosphate metabolism
1. D-Chiro-Inositol:Nad+ Oxidoreductase (rxn16798_c), EC 1.1.1.18, 1.1.1.369
   (+)-chiro-inositol + NAD <-> (2R,3R,4S,5S,6R)-2,3,4,5,6-pentahydroxycyclohexanone + NADH + H+  (cytosol)
   Genes: cspf:CSF_1180

Streptomycin biosynthesis
1. myo-Inositol:NAD+ 2-oxidoreductase (rxn00879_c), EC 1.1.1.18
   L-Inositol + NAD <-> 2-Inosose + NADH + H+  (cytosol)
   Genes: cspf:CSF_1180

Cyanoamino acid metabolism
1. alpha-Aminopropiononitrile aminohydrolase (rxn15410_c), EC 3.5.5.1
   alpha-Aminopropiononitrile + 2 H2O + H+ <-> NH3 + D-Alanine  (cytosol)
   Genes: cgra:CGRAC_0666
2. gamma-Amino-gamma-cyanobutanoate aminohydrolase (rxn15274_c), EC 3.5.5.1
   4-Amino-4-cyanobutanoic acid + 2 H2O <-> NH3 + D-Glutamate  (cytosol)
   Genes: cgra:CGRAC_0666

superpathway of seleno-compound metabolism
1. O3-Acetyl-L-serine acetate-lyase (adding hydrogen sulfide) (rxn35480_c), EC 2.5.1.47
   O-Acetyl-L-serine + Selenide <-> Selenocysteine + Acetate  (cytosol)
   Genes: cgra:CGRAC_1092

cyanate degradation
1. Carbonic acid hydro-lyase (rxn37640_c), EC 4.2.1.1
   H+ + H2CO3 <-> H2O + CO2  (cytosol)
   Genes: cgra:CGRAC_2042

enterobacterial common antigen biosynthesis
1. Udp-N-Acetyl-D-Glucosamine:Undecaprenyl-Phosphate N-Acetyl-D-Glucosamine Phosphotransferase (rxn08040_c), EC 2.7.8.33
   UDP-N-acetylglucosamine + Undecaprenylphosphate <-> Undecaprenyl diphospho N-acetyl-glucosamine + UMP  (cytosol)
   Genes: gur:Gura_3046

pyoverdine I biosynthesis
1. RXN-11126 (rxn21417_c)
   2 N5-formyl-N5-hydroxy-L-ornithine + L-2,4-Diaminobutyrate + L-Glutamate + L-Lysine + L-Arginine + 2 L-Serine + L-Tyrosine + 2 L-Threonine <-> ferribactin + 12 H2O  (cytosol)
2. rxn42091_c
   11 ATP + L-Glutamate + L-Lysine + L-Arginine + 2 L-Serine + L-Tyrosine + 2 L-Threonine + L-2,4-Diaminobutyrate + 2 N5-formyl-N5-hydroxy-L-ornithine <-> H2O + 11 PPi + 11 AMP + 22 H+ + ferribactin  (cytosol)

assimilatory sulfate reduction II
1. SULFITE-REDUCTASE-FERREDOXIN-RXN (rxn27266_c), EC 1.8.7.1
   6 Oxidized-ferredoxins + 3 H2O + H2S <-> 6 Reduced-ferredoxins + 6 H+ + Sulfite  (cytosol)

nitrate reduction I (denitrification)
1. Trans-Rxn0-239.Cp (rxn09004_c)
   Nitrate [extracellular] + Nitrite [extracellular] <-> Nitrite [cytosol] + Nitrate [cytosol]

iron reduction and absorption
1. RXN-9458.ce (rxn25583_c)
   2 Fe2+ [extracellular] <-> 2 Fe2+ [cytosol]

L-lysine biosynthesis I
1. L-Aspartate-4-Semialdehyde Hydro-Lyase (Adding Pyruvate And Cyclizing) (rxn01644_c), EC 4.2.1.52
   Pyruvate + L-Aspartate4-semialdehyde -> Dihydrodipicolinate + 2 H2O + H+  (cytosol)

L-methionine biosynthesis IV (archaea)
1. rxn41427_c, EC 2.8.1.m
   3 H+ + H2S + L-Aspartate4-semialdehyde + 2 Reduced-ferredoxins <-> H2O + Homocysteine + 2 Oxidized-ferredoxins  (cytosol)

L-proline biosynthesis II (from arginine)
1. L-Citrulline N5-carbamoyldihydrolase (rxn00465_c), EC 3.5.1.20
   H2O + 2 H+ + Citrulline <-> CO2 + NH3 + Ornithine  (cytosol)

nitrogen fixation II (flavodoxin)
1. Reduced Flavodoxin:Dinitrogen Oxidoreductase (Atp-Hydrolysing) (rxn20288_c), EC 1.19.6.1
   6 Reduced-flavodoxins + H2O + ATP + 7 H+ + N2 <-> 6 Oxidized-flavodoxins + ADP + Phosphate + 2 NH3  (cytosol)

nitrite-dependent anaerobic methane oxidation
1. R09996 (rxn16842_c)
   2 NO <-> O2 + N2  (cytosol)